Cardiolipin Biosynthesis CL(12:0/12:0/18:1(9Z)/24:0) (PW006042)

Organism: Saccharomyces cerevisiae S288C
Source: YMDB

Proteins:
Probable 1-acyl-sn-glycerol-3-phosphate acyltransferase (SLC1, YDL052C, P33333); Glycerol-3-phosphate O-acyltransferase 1 (GPT1, YBL011W, P32784); Glycerol-3-phosphate O-acyltransferase 2 (GPT2, YKR067W, P36148); Lysophospholipid acyltransferase (ALE1, YOR175C, Q08548); CDP-diacylglycerol--glycerol-3-phosphate 3-phosphatidyltransferase (PGS1, YCL004W, P25578); Phosphatidate cytidylyltransferase (CDS1, YBR029C, P38221); Cardiolipin synthase (CRD1, YDL142C, Q07560); Lipase 5 (TGL5, YOR081C, Q12043); Lipase 4 (TGL4, YKR089C, P36165); Phosphatidylglycerophosphatase GEP4, mitochondrial (GEP4, YHR100C, P38812); Taz1p (N1NWI7); Cld1p (N1P9W4); Mitochondrial distribution and morphology protein 35 (MDM35, YKL053C-A, O60200); Mitochondrial distribution and morphology protein 10 (MDM10, YAL010C, P18409); Maintenance of mitochondrial morphology protein 1 (MMM1, YLL006W, P41800); Mitochondrial distribution and morphology protein 34 (MDM34, YGL219C, P53083); Phosphatidate cytidylyltransferase, mitochondrial (TAM41, YGR046W, P53230); Protein UPS1, mitochondrial (UPS1, YLR193C, Q05776); Lysophosphatidic acid:oleoyl-CoA acyltransferase 1 (LOA1, YPR139C, Q06508); Mitochondrial distribution and morphology protein 12 (MDM12, YOL009C, Q92328)

Metabolites:
Coenzyme A; Glycerol 3-phosphate; Pyrophosphate; LPA(16:0/0:0); Cytidine triphosphate; Palmityl-CoA; Dihydroxyacetone phosphate; Cytidine monophosphate; NADPH; NADP; hexadec-2-enoyl-CoA; palmitoyl-CoA; hydron; water; phosphate; PA(16:0/16:1(9Z)); CL(12:0/12:0/18:1(9Z)/24:0); 1-MLCL(0:0/12:0/12:0/18:1(9Z)); 2-MLCL(12:0/12:0/18:1(9Z)/0:0); CDP-DG(12:0/12:0); CDP-DG(18:1(9Z)/24:0); PA(12:0/12:0); PG(12:0/12:0); Glycerone phosphate; PGP(12:0/12:0)

Reactions of these enzymes among the pathway's metabolites:
1. PA(12:0/12:0) + Hydrogen Ion + Cytidine triphosphate => Pyrophosphate + CDP-DG(12:0/12:0); enzyme: Phosphatidate cytidylyltransferase (CDS1), Phosphatidate cytidylyltransferase, mitochondrial (TAM41)
2. CDP-DG(12:0/12:0) + Glycerol 3-phosphate => PGP(12:0/12:0) + Hydrogen Ion + Cytidine monophosphate; enzyme: CDP-diacylglycerol--glycerol-3-phosphate 3-phosphatidyltransferase (PGS1)
3. PGP(12:0/12:0) + Water => Phosphate + PG(12:0/12:0); enzyme: Phosphatidylglycerophosphatase GEP4, mitochondrial (GEP4)
4. PG(12:0/12:0) + CDP-DG(18:1(9Z)/24:0) => Cytidine monophosphate + Hydrogen Ion + CL(12:0/12:0/18:1(9Z)/24:0); enzyme: Cardiolipin synthase (CRD1)
5. CL(12:0/12:0/18:1(9Z)/24:0) => 1-MLCL(0:0/12:0/12:0/18:1(9Z)); enzyme: Cld1p (N1P9W4)
6. 2-MLCL(12:0/12:0/18:1(9Z)/0:0) => CL(12:0/12:0/18:1(9Z)/24:0); enzyme: Taz1p (N1NWI7)